Pathway: Metabolic pathways - Dehalobacter sp. CF (part 3 of 5)
KEGG pathway dec01100
Organism: Dehalobacter sp. CF (Prokaryotes > Bacteria > Clostridia > Dehalobacter)
The steps and any description are KEGG's general ones. This genome's genes are matched to them by orthology.

[Citrate cycle (TCA cycle, Krebs cycle) (module M00009, partly present)]
4) 2-Oxoglutarate + Enzyme N6-(lipoyl)lysine => [Dihydrolipoyllysine-residue succinyltransferase] S-succinyldihydrolipoyllysine. Reaction R00621 then R03316 or R01700. No gene is listed for this step.
5) [Dihydrolipoyllysine-residue succinyltransferase] S-succinyldihydrolipoyllysine => Succinyl-CoA + Enzyme N6-(dihydrolipoyl)lysine. Reaction R02570. No gene is listed for this step.
6) Enzyme N6-(dihydrolipoyl)lysine <=> Enzyme N6-(lipoyl)lysine. Reaction R07618 (DCF50_p216), as in step 4 of module M00307.
Alternative to steps 4-5: 2-Oxoglutarate <=> Succinyl-CoA. 2 Reduced ferredoxin + Succinyl-CoA + CO2 + 2 H+ <=> 2 Oxidized ferredoxin + 2-Oxoglutarate + CoA (R01197, EC 1.2.7.11, 1.2.7.3). Catalysed by 2-oxoglutarate/2-oxoacid ferredoxin oxidoreductase subunit alpha: DCF50_p980; 2-oxoglutarate/2-oxoacid ferredoxin oxidoreductase subunit beta: DCF50_p979; 2-oxoglutarate ferredoxin oxidoreductase subunit delta: DCF50_p981; 2-oxoglutarate ferredoxin oxidoreductase subunit gamma: DCF50_p978.
7) Succinyl-CoA <=> Succinate. ATP + Succinate + CoA <=> ADP + Orthophosphate + Succinyl-CoA (R00405, EC 6.2.1.5). Catalysed by succinyl-CoA synthetase alpha subunit: sucD2 (DCF50_p395); succinyl-CoA synthetase beta subunit: sucC (DCF50_p393).
8) Succinate <=> Fumarate. Reaction R02164. No gene is listed for this step.
9) Fumarate <=> (S)-Malate. (S)-Malate <=> Fumarate + H2O (R01082, EC 4.2.1.2). Catalysed by fumarate hydratase subunit alpha: Fumarate hydratase class I (DCF50_p2652); fumarate hydratase subunit beta: Fumarate hydratase class I (DCF50_p2651).
10) (S)-Malate <=> Oxaloacetate. Reaction R00342 or R00361. No gene is listed for this step.

[Reductive citrate cycle (Arnon-Buchanan cycle) (module M00173, partly present)]
1) Acetyl-CoA <=> Pyruvate. Reaction R01196 (DCF50_p980, DCF50_p979, DCF50_p269, DCF50_p2740), as in the alternative to steps 1-3 of module M00307. Alternatively: Reaction R10866 (DCF50_p269, DCF50_p2740), as in the alternative to steps 1-3 of module M00307.
2) Pyruvate <=> Phosphoenolpyruvate. ATP + Pyruvate + Orthophosphate <=> AMP + Phosphoenolpyruvate + Diphosphate (R00206, EC 2.7.9.1). Catalysed by pyruvate, orthophosphate dikinase: DCF50_p2541.
3) Phosphoenolpyruvate <=> Oxaloacetate. Reaction R00345. No gene is listed for this step.
Alternative to steps 2-3: Pyruvate <=> Oxaloacetate. ATP + Pyruvate + HCO3- <=> ADP + Orthophosphate + Oxaloacetate (R00344, EC 6.4.1.1). Catalysed by pyruvate carboxylase: DCF50_p2314.
4) Oxaloacetate <=> (S)-Malate. Reaction R00342. No gene is listed for this step.
5) (S)-Malate <=> Fumarate. Reaction R01082 (Fumarate hydratase class I), as in step 9 of module M00009.
6) Fumarate <=> Succinate. Reaction R02164 or R00402. No gene is listed for this step.
7) Succinate <=> Succinyl-CoA. Reaction R00405 (sucD2, sucC), as in step 7 of module M00009.
8) Succinyl-CoA <=> 2-Oxoglutarate. Reaction R01197 (DCF50_p980, DCF50_p979, DCF50_p981, DCF50_p978), as in the alternative to steps 4-5 of module M00009.
9) 2-Oxoglutarate <=> Isocitrate. Reaction R00267 (DCF50_p1096), as in step 3 of module M00010.
10) Isocitrate <=> cis-Aconitate. Reaction R01900. No gene is listed for this step.
11) cis-Aconitate <=> Citrate. Reaction R01325. No gene is listed for this step.
12) Citrate <=> (3S)-Citryl-CoA. Reaction R01322. No gene is listed for this step.
13) (3S)-Citryl-CoA <=> Oxaloacetate + Acetyl-CoA. Reaction R00354. No gene is listed for this step.

[Cobalamin biosynthesis, aerobic, uroporphyrinogen III => precorrin 2 => cobyrinate a,c-diamide (module M00925, partly present)]
1) Uroporphyrinogen III <=> Precorrin 2. Reaction R03194 (hemD), as in step 1 of module M00924.
2) Precorrin 2 <=> Precorrin 3A. S-Adenosyl-L-methionine + Precorrin 2 <=> S-Adenosyl-L-homocysteine + Precorrin 3A + H+ (R03948, EC 2.1.1.130). Catalysed by precorrin-2/cobalt-factor-2 C20-methyltransferase: cobI.
3) Precorrin 3A <=> Precorrin 3B. Reaction R05217. No gene is listed for this step.
4) Precorrin 3B <=> Precorrin 4. S-Adenosyl-L-methionine + Precorrin 3B <=> S-Adenosyl-L-homocysteine + Precorrin 4 (R05180, EC 2.1.1.131). Catalysed by precorrin-3B C17-methyltransferase / cobalt-factor III methyltransferase: cbiH.
5) Precorrin 4 <=> Precorrin 5. S-Adenosyl-L-methionine + Precorrin 4 <=> S-Adenosyl-L-homocysteine + Precorrin 5 (R05181, EC 2.1.1.133). Catalysed by precorrin-4/cobalt-precorrin-4 C11-methyltransferase: cbiF.
6) Precorrin 5 <=> Precorrin 6X. Reaction R05219. No gene is listed for this step.
7) Precorrin 6X <=> Precorrin 6Y. Precorrin 6Y + NADP+ <=> Precorrin 6X + NADPH + H+ (R05150, EC 1.3.1.54). Catalysed by precorrin-6A/cobalt-precorrin-6A reductase: cbiJ.
8) Precorrin 6Y <=> Precorrin 8X. 2 S-Adenosyl-L-methionine + Precorrin 6Y <=> 2 S-Adenosyl-L-homocysteine + Precorrin 8X + CO2 (R05149, EC 2.1.1.132). Catalysed by precorrin-6B C5,15-methyltransferase / cobalt-precorrin-6B C5,C15-methyltransferase: cbiT.
9) Precorrin 8X <=> Hydrogenobyrinate (R05177, EC 5.4.99.61). Catalysed by precorrin-8X/cobalt-precorrin-8 methylmutase: cbiC.
10) Hydrogenobyrinate <=> Hydrogenobyrinate a,c diamide. Hydrogenobyrinate + 2 L-Glutamine + 2 ATP + 2 H2O <=> Hydrogenobyrinate a,c diamide + 2 Orthophosphate + 2 L-Glutamate + 2 ADP (R05224, EC 6.3.5.9). Catalysed by cobyrinic acid a,c-diamide synthase: DCF50_p63, cobB.
11) Hydrogenobyrinate a,c diamide <=> Cob(II)yrinate a,c diamide. Reaction R05227. No gene is listed for this step.

[Methionine biosynthesis, aspartate => homoserine => methionine (module M00017, partly present)]
1) L-Aspartate <=> 4-Phospho-L-aspartate. Reaction R00480 (DCF50_p2063), as in step 1 of module M00527.
2) 4-Phospho-L-aspartate <=> L-Aspartate 4-semialdehyde. Reaction R02291 (DCF50_p2064), as in step 2 of module M00527.
3) L-Aspartate 4-semialdehyde <=> L-Homoserine. Reaction R01773 (DCF50_p966), as in step 3 of module M00018. Alternatively: Reaction R01775 (DCF50_p966), as in step 3 of module M00018.
4) L-Homoserine <=> O-Succinyl-L-homoserine. Succinyl-CoA + L-Homoserine <=> CoA + O-Succinyl-L-homoserine (R01777, EC 2.3.1.46). Catalysed by homoserine O-succinyltransferase/O-acetyltransferase: DCF50_p1745.
5) O-Succinyl-L-homoserine <=> L-Cystathionine. Reaction R03260. No gene is listed for this step.
6) From the product of step 3: L-Homoserine <=> O-Phospho-L-homoserine. Reaction R01771 (DCF50_p967), as in step 4 of module M00018.
7) O-Phospho-L-homoserine <=> L-Cystathionine. Reaction R13363. No gene is listed for this step.
8) L-Cystathionine <=> L-Homocysteine. Reaction R01286. No gene is listed for this step.
9) L-Homocysteine <=> L-Methionine. 5-Methyltetrahydrofolate + L-Homocysteine <=> Tetrahydrofolate + L-Methionine (R00946, EC 2.1.1.13). Catalysed by 5-methyltetrahydrofolate--homocysteine methyltransferase: DCF50_p1288, DCF50_p1723.

[C5 isoprenoid biosynthesis, non-mevalonate pathway (module M00096, partly present)]
1) D-Glyceraldehyde 3-phosphate + Pyruvate <=> 1-Deoxy-D-xylulose 5-phosphate. Pyruvate + D-Glyceraldehyde 3-phosphate <=> 1-Deoxy-D-xylulose 5-phosphate + CO2 (R05636, EC 2.2.1.7). Catalysed by 1-deoxy-D-xylulose-5-phosphate synthase: DCF50_p521.
2) 1-Deoxy-D-xylulose 5-phosphate <=> 2-C-Methyl-D-erythritol 4-phosphate. 2-C-Methyl-D-erythritol 4-phosphate + NADP+ <=> 1-Deoxy-D-xylulose 5-phosphate + NADPH + H+ (R05688, EC 1.1.1.267). Catalysed by 1-deoxy-D-xylulose-5-phosphate reductoisomerase: DCF50_p2094.
3) 2-C-Methyl-D-erythritol 4-phosphate <=> 4-(Cytidine 5'-diphospho)-2-C-methyl-D-erythritol. 2-C-Methyl-D-erythritol 4-phosphate + CTP <=> 4-(Cytidine 5'-diphospho)-2-C-methyl-D-erythritol + Diphosphate (R05633, EC 2.7.7.60). Catalysed by 2-C-methyl-D-erythritol 4-phosphate cytidylyltransferase / 2-C-methyl-D-erythritol 2,4-cyclodiphosphate synthase: DCF50_p1927.
4) 4-(Cytidine 5'-diphospho)-2-C-methyl-D-erythritol <=> 2-Phospho-4-(cytidine 5'-diphospho)-2-C-methyl-D-erythritol. 4-(Cytidine 5'-diphospho)-2-C-methyl-D-erythritol + ATP <=> 2-Phospho-4-(cytidine 5'-diphospho)-2-C-methyl-D-erythritol + ADP (R05634, EC 2.7.1.148). Catalysed by 4-diphosphocytidyl-2-C-methyl-D-erythritol kinase: DCF50_p317.
5) 2-Phospho-4-(cytidine 5'-diphospho)-2-C-methyl-D-erythritol <=> 2-C-Methyl-D-erythritol 2,4-cyclodiphosphate. 2-Phospho-4-(cytidine 5'-diphospho)-2-C-methyl-D-erythritol <=> 2-C-Methyl-D-erythritol 2,4-cyclodiphosphate + CMP (R05637, EC 4.6.1.12). Catalysed by 2-C-methyl-D-erythritol 4-phosphate cytidylyltransferase / 2-C-methyl-D-erythritol 2,4-cyclodiphosphate synthase: DCF50_p1927.
6) 2-C-Methyl-D-erythritol 2,4-cyclodiphosphate <=> 1-Hydroxy-2-methyl-2-butenyl 4-diphosphate. 2-C-Methyl-D-erythritol 2,4-cyclodiphosphate + 2 Reduced ferredoxin <=> 1-Hydroxy-2-methyl-2-butenyl 4-diphosphate + H2O + 2 Oxidized ferredoxin (R08689, EC 1.17.7.1). Catalysed by (E)-4-hydroxy-3-methylbut-2-enyl-diphosphate synthase: DCF50_p2092. Alternatively: 1-Hydroxy-2-methyl-2-butenyl 4-diphosphate + H2O + Oxidized flavodoxin <=> 2-C-Methyl-D-erythritol 2,4-cyclodiphosphate + Reduced flavodoxin (R10859, EC 1.17.7.3). Catalysed by (E)-4-hydroxy-3-methylbut-2-enyl-diphosphate synthase: DCF50_p2092.
7) 1-Hydroxy-2-methyl-2-butenyl 4-diphosphate <=> Isopentenyl diphosphate. Reaction R05884. No gene is listed for this step.
8) Isopentenyl diphosphate <=> Dimethylallyl diphosphate. Reaction R01123. No gene is listed for this step.

[Siroheme biosynthesis, glutamyl-tRNA => siroheme (module M00846, partly present)]
1) L-Glutamyl-tRNA(Glu) <=> (S)-4-Amino-5-oxopentanoate. L-Glutamyl-tRNA(Glu) + NADPH + H+ <=> (S)-4-Amino-5-oxopentanoate + tRNA(Glu) + NADP+ (R04109, EC 1.2.1.70). Catalysed by glutamyl-tRNA reductase: hemA1 (DCF50_p2939).
2) (S)-4-Amino-5-oxopentanoate <=> 5-Aminolevulinate. 5-Aminolevulinate <=> (S)-4-Amino-5-oxopentanoate (R02272, EC 5.4.3.8). Catalysed by glutamate-1-semialdehyde 2,1-aminomutase: hemL1 (DCF50_p2933).
3) 5-Aminolevulinate <=> Porphobilinogen. 2 5-Aminolevulinate <=> Porphobilinogen + 2 H2O (R00036, EC 4.2.1.24). Catalysed by porphobilinogen synthase: hemB (DCF50_p2934).
4) Porphobilinogen <=> Hydroxymethylbilane. 4 Porphobilinogen + H2O <=> Hydroxymethylbilane + 4 Ammonia (R00084, EC 2.5.1.61). Catalysed by hydroxymethylbilane synthase: hemC (DCF50_p2936).
5) Hydroxymethylbilane <=> Uroporphyrinogen III. Hydroxymethylbilane <=> Uroporphyrinogen III + H2O (R03165, EC 4.2.1.75). Catalysed by uroporphyrinogen III methyltransferase / synthase: hemD.
6) Uroporphyrinogen III <=> Precorrin 2. Reaction R03194 (hemD), as in step 1 of module M00924.
7) Precorrin 2 <=> Sirohydrochlorin. Reaction R03947. No gene is listed for this step.
8) Sirohydrochlorin <=> Siroheme. Siroheme + 2 H+ <=> Fe2+ + Sirohydrochlorin (R02864, EC 4.99.1.4). Catalysed by sirohydrochlorin ferrochelatase: cbiX (DCF50_p2932).

[Shikimate pathway, phosphoenolpyruvate + erythrose-4P => chorismate (module M00022, partly present)]
1) Phosphoenolpyruvate + D-Erythrose 4-phosphate <=> 2-Dehydro-3-deoxy-D-arabino-heptonate 7-phosphate. Phosphoenolpyruvate + D-Erythrose 4-phosphate + H2O <=> 2-Dehydro-3-deoxy-D-arabino-heptonate 7-phosphate + Orthophosphate (R01826, EC 2.5.1.54). Catalysed by 3-deoxy-7-phosphoheptulonate synthase: DCF50_p1076; 3-deoxy-7-phosphoheptulonate synthase: DCF50_p2221.
2) 2-Dehydro-3-deoxy-D-arabino-heptonate 7-phosphate <=> 3-Dehydroquinate. 2-Dehydro-3-deoxy-D-arabino-heptonate 7-phosphate <=> 3-Dehydroquinate + Orthophosphate (R03083, EC 4.2.3.4). Catalysed by 3-dehydroquinate synthase: aroB (DCF50_p479).
3) 3-Dehydroquinate <=> 3-Dehydroshikimate. 3-Dehydroquinate <=> 3-Dehydroshikimate + H2O (R03084, EC 4.2.1.10). Catalysed by 3-dehydroquinate dehydratase II: DCF50_p495.
4) 3-Dehydroshikimate <=> Shikimate. Reaction R02413. No gene is listed for this step.
5) Shikimate <=> Shikimate 3-phosphate. ATP + Shikimate <=> ADP + Shikimate 3-phosphate (R02412, EC 2.7.1.71). Catalysed by shikimate kinase: aroK (DCF50_p478).
6) Shikimate 3-phosphate <=> 5-O-(1-Carboxyvinyl)-3-phosphoshikimate. Phosphoenolpyruvate + Shikimate 3-phosphate <=> Orthophosphate + 5-O-(1-Carboxyvinyl)-3-phosphoshikimate (R03460, EC 2.5.1.19). Catalysed by 3-phosphoshikimate 1-carboxyvinyltransferase: DCF50_p2219.
7) 5-O-(1-Carboxyvinyl)-3-phosphoshikimate <=> Chorismate. 5-O-(1-Carboxyvinyl)-3-phosphoshikimate <=> Chorismate + Orthophosphate (R01714, EC 4.2.3.5). Catalysed by chorismate synthase: DCF50_p2218.

[De novo pyrimidine biosynthesis, glutamine (+ PRPP) => UMP (module M00051, partly present)]
1) L-Glutamine <=> Carbamoyl phosphate. 2 ATP + L-Glutamine + HCO3- + H2O <=> 2 ADP + Orthophosphate + L-Glutamate + Carbamoyl phosphate (R00575, EC 6.3.5.5). Catalysed by carbamoyl-phosphate synthase large subunit: DCF50_p1463, DCF50_p2324, carB (DCF50_p2346); carbamoyl-phosphate synthase small subunit: DCF50_p1464, carA (DCF50_p2347).
2) Carbamoyl phosphate <=> N-Carbamoyl-L-aspartate. Carbamoyl phosphate + L-Aspartate <=> Orthophosphate + N-Carbamoyl-L-aspartate (R01397, EC 2.1.3.2). Catalysed by aspartate carbamoyltransferase catalytic subunit: DCF50_p1466.
3) N-Carbamoyl-L-aspartate <=> (S)-Dihydroorotate. (S)-Dihydroorotate + H2O <=> N-Carbamoyl-L-aspartate (R01993, EC 3.5.2.3). Catalysed by dihydroorotase: DCF50_p1465.
4) (S)-Dihydroorotate <=> Orotate. (S)-Dihydroorotate + NAD+ <=> Orotate + H+ + NADH (R01869, EC 1.3.1.14). Catalysed by dihydroorotate dehydrogenase electron transfer subunit: DCF50_p1462; dihydroorotate dehydrogenase (NAD+) catalytic subunit: DCF50_p1461.
5) Orotate + 5-Phospho-alpha-D-ribose 1-diphosphate <=> Orotidine 5'-phosphate. Orotidine 5'-phosphate + Diphosphate <=> Orotate + 5-Phospho-alpha-D-ribose 1-diphosphate (R01870, EC 2.4.2.10). Catalysed by orotate phosphoribosyltransferase: DCF50_p1457.
6) Orotidine 5'-phosphate <=> UMP. Orotidine 5'-phosphate <=> UMP + CO2 (R00965, EC 4.1.1.23). Catalysed by orotidine-5'-phosphate decarboxylase: DCF50_p1460.

[Pimeloyl-ACP biosynthesis, BioC-BioH pathway, malonyl-ACP => pimeloyl-ACP (module M00572, partly present)]
1) Malonyl-[acyl-carrier protein] <=> Malonyl-[acp] methyl ester. Reaction R09543. No gene is listed for this step.
2) Malonyl-[acp] methyl ester <=> 3-Ketoglutaryl-[acp] methyl ester. Malonyl-[acp] methyl ester + Malonyl-[acyl-carrier protein] <=> 3-Ketoglutaryl-[acp] methyl ester + CO2 + Acyl-carrier protein (R10115, EC 2.3.1.179). Catalysed by 3-oxoacyl-[acyl-carrier-protein] synthase II: DCF50_p1292, DCF50_p2720.
3) 3-Ketoglutaryl-[acp] methyl ester <=> 3-Hydroxyglutaryl-[acp] methyl ester. 3-Ketoglutaryl-[acp] methyl ester + NADPH + H+ <=> 3-Hydroxyglutaryl-[acp] methyl ester + NADP+ (R10116, EC 1.1.1.100). Catalysed by 3-oxoacyl-[acyl-carrier protein] reductase: DCF50_p2240, DCF50_p2721.
4) 3-Hydroxyglutaryl-[acp] methyl ester <=> Enoylglutaryl-[acp] methyl ester. 3-Hydroxyglutaryl-[acp] methyl ester <=> Enoylglutaryl-[acp] methyl ester + H2O (R10117, EC 4.2.1.59). Catalysed by 3-hydroxyacyl-[acyl-carrier-protein] dehydratase: DCF50_p2718.
5) Enoylglutaryl-[acp] methyl ester <=> Glutaryl-[acp] methyl ester. Reaction R10118. No gene is listed for this step.
6) Glutaryl-[acp] methyl ester <=> 3-Ketopimeloyl-[acp] methyl ester. Glutaryl-[acp] methyl ester + Malonyl-[acyl-carrier protein] <=> 3-Ketopimeloyl-[acp] methyl ester + CO2 + Acyl-carrier protein (R10119, EC 2.3.1.179). Catalysed by 3-oxoacyl-[acyl-carrier-protein] synthase II: DCF50_p1292, DCF50_p2720.
7) 3-Ketopimeloyl-[acp] methyl ester <=> 3-Hydroxypimeloyl-[acp] methyl ester. 3-Ketopimeloyl-[acp] methyl ester + NADPH + H+ <=> 3-Hydroxypimeloyl-[acp] methyl ester + NADP+ (R10120, EC 1.1.1.100). Catalysed by 3-oxoacyl-[acyl-carrier protein] reductase: DCF50_p2240, DCF50_p2721.
8) 3-Hydroxypimeloyl-[acp] methyl ester <=> Enoylpimeloyl-[acp] methyl ester. 3-Hydroxypimeloyl-[acp] methyl ester <=> Enoylpimeloyl-[acp] methyl ester + H2O (R10121, EC 4.2.1.59). Catalysed by 3-hydroxyacyl-[acyl-carrier-protein] dehydratase: DCF50_p2718.
9) Enoylpimeloyl-[acp] methyl ester <=> Pimeloyl-[acyl-carrier protein] methyl ester. Reaction R10122. No gene is listed for this step.
10) Pimeloyl-[acyl-carrier protein] methyl ester <=> Pimeloyl-[acyl-carrier protein]. Reaction R09725. No gene is listed for this step.

[Pyrimidine deoxyribonucleotide biosynthesis, UDP => dTTP (module M00938, partly present)]
1) UDP <=> dUDP. Reaction R02018 (DCF50_p2735), as in step 7 of module M00053.
2) dUDP <=> dUTP. Reaction R02331 (DCF50_p340), as in step 8 of module M00053.
3) dUTP <=> dUMP. dUTP + H2O <=> dUMP + Diphosphate (R02100, EC 3.6.1.23). Catalysed by dUTP diphosphatase: DCF50_p2072.
4) dUMP <=> dTMP. Reaction R02101 or R06613. No gene is listed for this step.
5) dTMP <=> dTDP. ATP + dTMP <=> ADP + dTDP (R02094, EC 2.7.4.9). Catalysed by dTMP kinase: DCF50_p881.
6) dTDP <=> dTTP. ATP + dTDP <=> ADP + dTTP (R02093, EC 2.7.4.6). Catalysed by nucleoside-diphosphate kinase: DCF50_p340.

[Pantothenate biosynthesis, valine/L-aspartate => pantothenate (module M00119, partly present)]
1) L-Valine <=> 3-Methyl-2-oxobutanoic acid. Reaction R01214 (DCF50_p965), as in step 5 of module M00019.
2) 3-Methyl-2-oxobutanoic acid <=> 2-Dehydropantoate. 5,10-Methylenetetrahydrofolate + 3-Methyl-2-oxobutanoic acid + H2O <=> Tetrahydrofolate + 2-Dehydropantoate (R01226, EC 2.1.2.11). Catalysed by 3-methyl-2-oxobutanoate hydroxymethyltransferase: DCF50_p2845, DCF50_p869.
3) 2-Dehydropantoate <=> (R)-Pantoate. Reaction R02472. No gene is listed for this step.
4) New starting compound: L-Aspartate <=> beta-Alanine. L-Aspartate <=> beta-Alanine + CO2 (R00489, EC 4.1.1.11). Catalysed by aspartate 1-decarboxylase: DCF50_p348.
5) (R)-Pantoate + beta-Alanine <=> Pantothenate. ATP + (R)-Pantoate + beta-Alanine <=> AMP + Diphosphate + Pantothenate (R02473, EC 6.3.2.1). Catalysed by pantoate--beta-alanine ligase: DCF50_p347.

[Molybdenum cofactor biosynthesis, GTP => molybdenum cofactor (module M00880, partly present)]
1) GTP <=> (8S)-3',8-Cyclo-7,8-dihydroguanosine 5'-triphosphate. GTP + S-Adenosyl-L-methionine + Reduced acceptor <=> (8S)-3',8-Cyclo-7,8-dihydroguanosine 5'-triphosphate + 5'-Deoxyadenosine + L-Methionine + Acceptor (R09394, EC 4.1.99.22). Catalysed by GTP 3',8-cyclase: moaA (DCF50_p1643).
2) (8S)-3',8-Cyclo-7,8-dihydroguanosine 5'-triphosphate <=> Precursor Z. (8S)-3',8-Cyclo-7,8-dihydroguanosine 5'-triphosphate + H2O <=> Precursor Z + Diphosphate (R11372, EC 4.6.1.17). Catalysed by cyclic pyranopterin monophosphate synthase: moaC (DCF50_p1642).
3) Precursor Z <=> Molybdopterin. Reaction R09395. No gene is listed for this step.
4) Molybdopterin <=> Adenylated molybdopterin. ATP + Molybdopterin <=> Diphosphate + Adenylated molybdopterin (R09726, EC 2.7.7.75). Catalysed by molybdopterin adenylyltransferase: mog (DCF50_p1641).
5) Adenylated molybdopterin <=> Molybdoenzyme molybdenum cofactor. Adenylated molybdopterin + Molybdate <=> Molybdoenzyme molybdenum cofactor + AMP + H2O (R09735, EC 2.10.1.1). Catalysed by molybdopterin molybdotransferase: moeA (DCF50_p1645).

[Adenine ribonucleotide degradation, AMP => Urate (module M00958, partly present)]
1) AMP <=> IMP. Reaction R00181. No gene is listed for this step.
2) IMP <=> Inosine. IMP + H2O <=> Inosine + Orthophosphate (R01126, EC 3.1.3.5). Catalysed by 5'/3'-nucleotidase: DCF50_p860; 5'-nucleotidase / UDP-sugar diphosphatase: DCF50_p740.
3) From the substrate of step 1: AMP <=> Adenosine. AMP + H2O <=> Adenosine + Orthophosphate (R00183, EC 3.1.3.5). Catalysed by 5'/3'-nucleotidase: DCF50_p860; 5'-nucleotidase / UDP-sugar diphosphatase: DCF50_p740.
4) Adenosine <=> Inosine. Adenosine + H2O <=> Inosine + Ammonia (R01560, EC 3.5.4.4). Catalysed by purine-nucleoside/S-methyl-5'-thioadenosine phosphorylase / adenosine deaminase: DCF50_p1476.
5) Inosine <=> Hypoxanthine. Inosine + Orthophosphate <=> Hypoxanthine + alpha-D-Ribose 1-phosphate (R01863, EC 2.4.2.1). Catalysed by purine-nucleoside phosphorylase: DCF50_p533; purine-nucleoside/S-methyl-5'-thioadenosine phosphorylase / adenosine deaminase: DCF50_p1476.
6) Hypoxanthine <=> Xanthine. Reaction R01768 or R01769. No gene is listed for this step.
7) Xanthine <=> Urate. Reaction R02103 or R02107. No gene is listed for this step.

[Phenylalanine biosynthesis, chorismate => phenylpyruvate => phenylalanine (module M00024, partly present)]
1) Chorismate <=> Prephenate (R01715, EC 5.4.99.5). Catalysed by chorismate mutase: DCF50_p1041; chorismate mutase / prephenate dehydratase: DCF50_p2217.
2) Prephenate <=> Phenylpyruvate. Prephenate <=> Phenylpyruvate + H2O + CO2 (R01373, EC 4.2.1.51). Catalysed by chorismate mutase / prephenate dehydratase: DCF50_p2217.
3) Phenylpyruvate <=> L-Phenylalanine. L-Phenylalanine + 2-Oxoglutarate <=> Phenylpyruvate + L-Glutamate (R00694, EC 2.6.1.1, 2.6.1.9). Catalysed by aspartate aminotransferase: DCF50_p1853; histidinol-phosphate aminotransferase: DCF50_p1433; aspartate aminotransferase: DCF50_p2764.

[Tyrosine biosynthesis, chorismate => HPP => tyrosine (module M00025, partly present)]
1) Chorismate <=> Prephenate. Reaction R01715 (DCF50_p1041, DCF50_p2217), as in step 1 of module M00024.
2) Prephenate <=> 3-(4-Hydroxyphenyl)pyruvate. Prephenate + NAD+ <=> 3-(4-Hydroxyphenyl)pyruvate + CO2 + NADH + H+ (R01728, EC 1.3.1.12). Catalysed by prephenate dehydrogenase: DCF50_p2220.
3) 3-(4-Hydroxyphenyl)pyruvate <=> L-Tyrosine. L-Tyrosine + 2-Oxoglutarate <=> 3-(4-Hydroxyphenyl)pyruvate + L-Glutamate (R00734, EC 2.6.1.1, 2.6.1.9). Catalysed by aspartate aminotransferase: DCF50_p1853; histidinol-phosphate aminotransferase: DCF50_p1433; aspartate aminotransferase: DCF50_p2764.

[C10-C20 isoprenoid biosynthesis, bacteria (module M00364, partly present)]
1) Dimethylallyl diphosphate + Isopentenyl diphosphate <=> Geranyl diphosphate. Dimethylallyl diphosphate + Isopentenyl diphosphate <=> Diphosphate + Geranyl diphosphate (R01658, EC 2.5.1.1). Catalysed by geranylgeranyl diphosphate synthase, type II: DCF50_p517.
2) Geranyl diphosphate + Isopentenyl diphosphate <=> trans,trans-Farnesyl diphosphate. Geranyl diphosphate + Isopentenyl diphosphate <=> Diphosphate + trans,trans-Farnesyl diphosphate (R02003, EC 2.5.1.10). Catalysed by geranylgeranyl diphosphate synthase, type II: DCF50_p517.
3) trans,trans-Farnesyl diphosphate + Isopentenyl diphosphate <=> Geranylgeranyl diphosphate. trans,trans-Farnesyl diphosphate + Isopentenyl diphosphate <=> Diphosphate + Geranylgeranyl diphosphate (R02061, EC 2.5.1.29). Catalysed by geranylgeranyl diphosphate synthase, type II: DCF50_p517.

[Methionine degradation (module M00035, partly present)]
1) L-Methionine <=> S-Adenosyl-L-methionine. Orthophosphate + Diphosphate + S-Adenosyl-L-methionine <=> ATP + L-Methionine + H2O (R00177, EC 2.5.1.6). Catalysed by S-adenosylmethionine synthetase: DCF50_p1447.
2) S-Adenosyl-L-methionine <=> S-Adenosyl-L-homocysteine. S-Adenosyl-L-methionine + DNA cytosine <=> S-Adenosyl-L-homocysteine + 5-Methylcytosine in DNA (R04858, EC 2.1.1.37). Catalysed by DNA (cytosine-5)-methyltransferase 1: DCF50_p2033.
3) S-Adenosyl-L-homocysteine <=> L-Homocysteine. S-Adenosyl-L-homocysteine + H2O <=> Adenosine + L-Homocysteine (R00192, EC 3.13.2.1). Catalysed by adenosylhomocysteinase: DCF50_p440.
4) L-Serine + L-Homocysteine <=> L-Cystathionine. Reaction R01290. No gene is listed for this step.

[Polyamine biosynthesis, arginine => agmatine => putrescine => spermidine (module M00133, partly present)]
1) L-Arginine <=> Agmatine. L-Arginine <=> Agmatine + CO2 (R00566, EC 4.1.1.19). Catalysed by arginine decarboxylase: DCF50_p2006.
2) Agmatine <=> Putrescine. Reaction R01157. No gene is listed for this step.
3) New starting compound: S-Adenosyl-L-methionine <=> S-Adenosylmethioninamine. S-Adenosyl-L-methionine + H+ <=> S-Adenosylmethioninamine + CO2 (R00178, EC 4.1.1.50). Catalysed by S-adenosylmethionine decarboxylase: DCF50_p1737.
4) S-Adenosylmethioninamine + Putrescine <=> Spermidine. S-Adenosylmethioninamine + Putrescine <=> 5'-Methylthioadenosine + Spermidine (R01920, EC 2.5.1.16). Catalysed by spermidine synthase: DCF50_p2005.

[Isoleucine biosynthesis, pyruvate => 2-oxobutanoate (module M00535, partly present)]
1) Pyruvate <=> (R)-2-Methylmalate. Reaction R07399. No gene is listed for this step.
2) (R)-2-Methylmalate <=> 2-Methylmaleate. (R)-2-Methylmalate <=> 2-Methylmaleate + H2O (R03896, EC 4.2.1.35). Catalysed by 3-isopropylmalate/(R)-2-methylmalate dehydratase large subunit: leuC; 3-isopropylmalate/(R)-2-methylmalate dehydratase small subunit: leuD.
3) 2-Methylmaleate <=> D-erythro-3-Methylmalate. 2-Methylmaleate + H2O <=> D-erythro-3-Methylmalate (R03898, EC 4.2.1.35). Catalysed by 3-isopropylmalate/(R)-2-methylmalate dehydratase large subunit: leuC; 3-isopropylmalate/(R)-2-methylmalate dehydratase small subunit: leuD.
4) D-erythro-3-Methylmalate <=> 2-Oxobutanoate. 2-Oxobutanoate + CO2 + NADH + H+ <=> D-erythro-3-Methylmalate + NAD+ (R00994, EC 1.1.1.85). Catalysed by 3-isopropylmalate dehydrogenase: leuB.

[GDP-D-Rha4N biosynthesis, Fru-6P => GDP-D-Rha4N (module M01006, partly present)]
1) D-Fructose 6-phosphate <=> D-Mannose 6-phosphate. Reaction R00772. No gene is listed for this step.
2) D-Mannose 6-phosphate <=> D-Mannose 1-phosphate (R01818, EC 5.4.2.8). Catalysed by phosphomannomutase / phosphoglucomutase: DCF50_p1146.
3) D-Mannose 1-phosphate <=> GDP-mannose. GTP + D-Mannose 1-phosphate <=> Diphosphate + GDP-mannose (R00885, EC 2.7.7.13). Catalysed by mannose-1-phosphate guanylyltransferase: DCF50_p1143.
4) GDP-mannose <=> GDP-4-dehydro-6-deoxy-D-mannose. Reaction R00888 (DCF50_p1141), as in step 1 of module M01018.
5) GDP-4-dehydro-6-deoxy-D-mannose <=> GDP-4-amino-4,6-dideoxy-alpha-D-mannose. Reaction R10460. No gene is listed for this step.

[Serine biosynthesis, glycerate-3P => serine (module M00020, partly present)]
1) 3-Phospho-D-glycerate <=> 3-Phosphonooxypyruvate. 3-Phospho-D-glycerate + NAD+ <=> 3-Phosphonooxypyruvate + NADH + H+ (R01513, EC 1.1.1.95). Catalysed by D-3-phosphoglycerate dehydrogenase / 2-oxoglutarate reductase: DCF50_p2039, DCF50_p2120.
2) 3-Phosphonooxypyruvate <=> O-Phospho-L-serine. O-Phospho-L-serine + 2-Oxoglutarate <=> 3-Phosphonooxypyruvate + L-Glutamate (R04173, EC 2.6.1.52). Catalysed by phosphoserine aminotransferase: DCF50_p2040.
3) O-Phospho-L-serine <=> L-Serine. Reaction R00582. No gene is listed for this step.

[UDP-Glc biosynthesis, Glc => UDP-Glc (module M00549, partly present)]
1) alpha-D-Glucose <=> alpha-D-Glucose 6-phosphate. Reaction R01786 or R02189. No gene is listed for this step.
2) alpha-D-Glucose 6-phosphate <=> D-Glucose 1-phosphate. D-Glucose 1-phosphate <=> alpha-D-Glucose 6-phosphate (R00959, EC 5.4.2.2). Catalysed by phosphoglucomutase: DCF50_p2789; phosphomannomutase / phosphoglucomutase: DCF50_p1146.
3) D-Glucose 1-phosphate <=> UDP-glucose. UTP + D-Glucose 1-phosphate <=> Diphosphate + UDP-glucose (R00289, EC 2.7.7.9). Catalysed by UTP--glucose-1-phosphate uridylyltransferase: DCF50_p1112, DCF50_p2707.

[dTDP-L-Rha biosynthesis, Glc-1P => dTDP-L-Rha (module M00793, partly present)]
1) D-Glucose 1-phosphate <=> dTDP-glucose. dTTP + D-Glucose 1-phosphate <=> Diphosphate + dTDP-glucose (R02328, EC 2.7.7.24). Catalysed by glucose-1-phosphate thymidylyltransferase: DCF50_p1590.
2) dTDP-glucose <=> dTDP-4-oxo-6-deoxy-D-glucose. dTDP-glucose <=> dTDP-4-oxo-6-deoxy-D-glucose + H2O (R06513, EC 4.2.1.46). Catalysed by dTDP-glucose 4,6-dehydratase: DCF50_p1589.
3) dTDP-4-oxo-6-deoxy-D-glucose <=> dTDP-4-dehydro-beta-L-rhamnose. Reaction R06514. No gene is listed for this step.
4) dTDP-4-dehydro-beta-L-rhamnose <=> dTDP-L-rhamnose. Reaction R02777. No gene is listed for this step.

[Guanine ribonucleotide degradation, GMP => Urate (module M00959, partly present)]
1) GMP <=> Guanosine. GMP + H2O <=> Guanosine + Orthophosphate (R01227, EC 3.1.3.5). Catalysed by 5'/3'-nucleotidase: DCF50_p860; 5'-nucleotidase / UDP-sugar diphosphatase: DCF50_p740.
2) Guanosine <=> Guanine. Guanosine + Orthophosphate <=> Guanine + alpha-D-Ribose 1-phosphate (R02147, EC 2.4.2.1). Catalysed by purine-nucleoside phosphorylase: DCF50_p533; purine-nucleoside/S-methyl-5'-thioadenosine phosphorylase / adenosine deaminase: DCF50_p1476.
3) Guanine <=> Xanthine. Reaction R01676. No gene is listed for this step.
4) Xanthine <=> Urate. Reaction R02103 or R02107. No gene is listed for this step.

[CDP-Abe biosynthesis, Glc-1P => CDP-Abe (module M01030, partly present)]
1) D-Glucose 1-phosphate <=> CDP-glucose. CTP + D-Glucose 1-phosphate <=> Diphosphate + CDP-glucose (R00956, EC 2.7.7.33). Catalysed by glucose-1-phosphate cytidylyltransferase: DCF50_p1574.
2) CDP-glucose <=> CDP-4-dehydro-6-deoxy-D-glucose. CDP-glucose <=> CDP-4-dehydro-6-deoxy-D-glucose + H2O (R02426, EC 4.2.1.45). Catalysed by CDP-glucose 4,6-dehydratase: DCF50_p1572.
3) CDP-4-dehydro-6-deoxy-D-glucose <=> CDP-4-dehydro-3,6-dideoxy-D-glucose. Reaction R03391 or R03392. No gene is listed for this step.
4) CDP-4-dehydro-3,6-dideoxy-D-glucose <=> CDP-abequose. Reaction R08711. No gene is listed for this step.

[Further reactions]
2-Hydroxymuconate <=> gamma-Oxalocrotonate (R03966, EC 5.3.2.6). Catalysed by 4-oxalocrotonate tautomerase: DCF50_p1069.
4-Hydroxy-2-oxopentanoate <=> Pyruvate + Acetaldehyde. Acetaldehyde + Pyruvate <=> 4-Hydroxy-2-oxopentanoate (R00750, EC 4.1.3.39). Catalysed by 4-hydroxy 2-oxovalerate aldolase: DCF50_p582.
2-Hydroxy-5-methyl-cis,cis-muconate <=> 2-Oxo-5-methyl-cis-muconate (R05389, EC 5.3.2.6). Catalysed by 4-oxalocrotonate tautomerase: DCF50_p1069.
2-Oxoglutarate + Acetyl-CoA <=> (R)-2-Hydroxybutane-1,2,4-tricarboxylate. Acetyl-CoA + H2O + 2-Oxoglutarate <=> (R)-2-Hydroxybutane-1,2,4-tricarboxylate + CoA (R00271, EC 2.3.3.14). Catalysed by homocitrate synthase NifV: DCF50_p1415.
2-Oxoglutarate <=> L-Glutamate. L-Glutamate + NADP+ + H2O <=> 2-Oxoglutarate + Ammonia + NADPH + H+ (R00248, EC 1.4.1.13, 1.4.1.4). Catalysed by glutamate dehydrogenase (NADP+): DCF50_p1657; glutamate synthase (NADPH) large chain: DCF50_p1656; glutamate synthase (NADPH) small chain: DCF50_p1655, DCF50_p2238, DCF50_p512.
5'-Methylthioadenosine <=> S-Methyl-5-thio-D-ribose 1-phosphate. 5'-Methylthioadenosine + Orthophosphate <=> Adenine + S-Methyl-5-thio-D-ribose 1-phosphate (R01402, EC 2.4.2.28). Catalysed by purine-nucleoside/S-methyl-5'-thioadenosine phosphorylase / adenosine deaminase: DCF50_p1476.
S-Methyl-5-thio-D-ribose 1-phosphate <=> S-Methyl-5-thio-D-ribulose 1-phosphate (R04420, EC 5.3.1.23). Catalysed by methylthioribose-1-phosphate isomerase: DCF50_p2156.
2,3-Dimethyl-5-phytylquinol <=> gamma-Tocopherol (R07502, EC 5.5.1.24). Catalysed by tocopherol cyclase: DCF50_p2022.
2-Methyl-6-phytylquinol <=> delta-Tocopherol (R07503, EC 5.5.1.24). Catalysed by tocopherol cyclase: DCF50_p2022.
6-Geranylgeranyl-2,3-dimethylbenzene-1,4-diol <=> gamma-Tocotrienol. gamma-Tocotrienol <=> 6-Geranylgeranyl-2,3-dimethylbenzene-1,4-diol (R10624, EC 5.5.1.24). Catalysed by tocopherol cyclase: DCF50_p2022.
6-Geranylgeranyl-2-methylbenzene-1,4-diol <=> delta-Tocotrienol. delta-Tocotrienol <=> 6-Geranylgeranyl-2-methylbenzene-1,4-diol (R10623, EC 5.5.1.24). Catalysed by tocopherol cyclase: DCF50_p2022.
trans-Anhydromevalonate 5-phosphate <=> Isopentenyl phosphate. trans-Anhydromevalonate 5-phosphate <=> Isopentenyl phosphate + CO2 (R12895, EC 4.1.1.126). Catalysed by flavin prenyltransferase: DCF50_p1189.
L-2-Aminoadipate <=> 2-Oxoadipate. L-2-Aminoadipate + 2-Oxoglutarate <=> 2-Oxoadipate + L-Glutamate (R01939, EC 2.6.1.39). Catalysed by 2-aminoadipate transaminase: DCF50_p772.
Glycine <=> L-Serine. 5,10-Methylenetetrahydrofolate + Glycine + H2O <=> Tetrahydrofolate + L-Serine (R00945, EC 2.1.2.1). Catalysed by glycine hydroxymethyltransferase: DCF50_p2888.
Hydroxypyruvate <=> D-Glycerate. D-Glycerate + NAD+ <=> Hydroxypyruvate + NADH + H+ (R01388, EC 1.1.1.29). Catalysed by glycerate dehydrogenase: DCF50_p1017.
D-Glycerate <=> 2-Phospho-D-glycerate. D-Glycerate + ATP <=> 2-Phospho-D-glycerate + ADP (R08572, EC 2.7.1.165). Catalysed by glycerate 2-kinase: DCF50_p1018.
alpha-D-Glucose 6-phosphate <=> beta-D-Glucose 6-phosphate (R02739, EC 5.3.1.9). Catalysed by glucose-6-phosphate isomerase: DCF50_p2790.
L-Glutamate <=> L-Glutamyl-tRNA(Glu). tRNA(Glu) + L-Glutamate + ATP <=> L-Glutamyl-tRNA(Glu) + Diphosphate + AMP (R05578, EC 6.1.1.24). Catalysed by nondiscriminating glutamyl-tRNA synthetase: DCF50_p1926.
Glyoxylate + L-Glutamate <=> 2-Oxoglutarate + Glycine. Glycine + 2-Oxoglutarate <=> Glyoxylate + L-Glutamate (R00372, EC 2.6.1.-). Catalysed by 2-aminoadipate transaminase: DCF50_p772.
Glyoxylate <=> Glycine. L-Alanine + Glyoxylate <=> Pyruvate + Glycine (R00369, EC 2.6.1.-). Catalysed by 2-aminoadipate transaminase: DCF50_p772.
Glycine <=> Ammonia. Glycine + Tetrahydrofolate + NAD+ <=> 5,10-Methylenetetrahydrofolate + Ammonia + CO2 + NADH + H+ (R01221, EC 1.4.1.27). Catalysed by dihydrolipoyl dehydrogenase: DCF50_p216; glycine cleavage system H protein: DCF50_p219.
